Pathway: Vitamin B6 metabolism - Arthrobacter sp. MN05-02
KEGG pathway artm00750
Organism: Arthrobacter sp. MN05-02 (Prokaryotes > Bacteria > Actinomycetota > Arthrobacter)
Projected from a reference pathway through KEGG orthologs, so not all of it need apply to this organism.
Only part of this genome's gene assignments is listed here.
Class: Metabolism > Metabolism of cofactors and vitamins

## Reactions
2-Oxo-3-hydroxy-4-phosphobutanoate <=> O-Phospho-4-hydroxy-L-threonine. O-Phospho-4-hydroxy-L-threonine + 2-Oxoglutarate <=> 2-Oxo-3-hydroxy-4-phosphobutanoate + L-Glutamate (R05085, EC 2.6.1.52). Catalysed by phosphoserine aminotransferase: serC (MN0502_05870).
Pyridoxine phosphate => Pyridoxal phosphate. Pyridoxine phosphate + Oxygen <=> Hydrogen peroxide + Pyridoxal phosphate (R00278, EC 1.4.3.5). Catalysed by pyridoxamine 5'-phosphate oxidase: pdxH (MN0502_30570).
D-Ribose 5-phosphate + D-Glyceraldehyde 3-phosphate + L-Glutamine => Pyridoxal phosphate. D-Ribose 5-phosphate + D-Glyceraldehyde 3-phosphate + L-Glutamine <=> Pyridoxal phosphate + L-Glutamate + 3 H2O + Orthophosphate (R10089, EC 4.3.3.6). Catalysed by pyridoxal 5'-phosphate synthase pdxS subunit: pdxS (MN0502_15250); pyridoxal 5'-phosphate synthase pdxT subunit: pdxT (MN0502_15380).
Pyridoxine <=> Pyridoxal. Pyridoxine + Oxygen <=> Pyridoxal + Hydrogen peroxide (R01711, EC 1.4.3.5). Catalysed by pyridoxamine 5'-phosphate oxidase: pdxH.
Pyridoxamine phosphate => Pyridoxal phosphate. Pyridoxamine phosphate + H2O + Oxygen <=> Pyridoxal phosphate + Ammonia + Hydrogen peroxide (R00277, EC 1.4.3.5). Catalysed by pyridoxamine 5'-phosphate oxidase: pdxH.
Pyridoxamine <=> Pyridoxal. Pyridoxamine + H2O + Oxygen <=> Pyridoxal + Ammonia + Hydrogen peroxide (R01710, EC 1.4.3.5). Catalysed by pyridoxamine 5'-phosphate oxidase: pdxH.

## Modules complete in this genome
Pyridoxal phosphate biosynthesis, R5P + glyceraldehyde-3P + glutamine => pyridoxal-P (M00916)
